A KEGG organism pathway
Organism: Escherichia coli W (Prokaryotes > Bacteria > Enterobacteria > Escherichia)
Genes are placed on KEGG's reference pathway by orthology. The organism may not use every step.

Reaction sequence 1:
Step 1: L-Glutamate => gamma-L-Glutamyl-L-cysteine. ATP + L-Glutamate + L-Cysteine <=> ADP + Orthophosphate + gamma-L-Glutamyl-L-cysteine (R00894, EC 6.3.2.2). Catalysed by glutamate---cysteine ligase: gshA (ECW_m2887); glutamate---cysteine ligase / carboxylate-amine ligase: ybdK (ECW_m0633).
Step 2: gamma-L-Glutamyl-L-cysteine => Glutathione. ATP + gamma-L-Glutamyl-L-cysteine + Glycine <=> ADP + Orthophosphate + Glutathione (R00497, EC 6.3.2.3). Catalysed by glutathione synthase: gshB (ECW_m3205).

Further reactions:
  5-Oxoproline => L-Glutamate. ATP + 5-Oxoproline + 2 H2O <=> ADP + Orthophosphate + L-Glutamate (R00251, EC 3.5.2.9). Catalysed by 5-oxoprolinase (ATP-hydrolysing) subunit A: ybgL (ECW_m0767); 5-oxoprolinase (ATP-hydrolysing) subunit B: ybgJ (ECW_m0765); 5-oxoprolinase (ATP-hydrolysing) subunit C: ybgK (ECW_m0766).
  NADPH + Glutathione disulfide => NADP+ + Glutathione. 2 Glutathione + NADP+ <=> Glutathione disulfide + NADPH + H+ (R00115, EC 1.8.1.7). Catalysed by glutathione reductase (NADPH): gor (ECW_m3759).
  Glutathione => Glutathione disulfide. Hydrogen peroxide + 2 Glutathione <=> Glutathione disulfide + 2 H2O (R00274, EC 1.11.1.9). Catalysed by glutathione peroxidase: btuE (ECW_m1879).
  Glutathione => Cys-Gly + L-Glutamate. Glutathione + H2O <=> Cys-Gly + L-Glutamate (R00494, EC 3.4.19.13). Catalysed by gamma-glutamyltranspeptidase / glutathione hydrolase: ggt (ECW_m3706).
  Cys-Gly => Glycine + L-Cysteine. Cys-Gly + H2O <=> L-Cysteine + Glycine (R00899, EC 3.4.11.1, 3.4.11.2, 3.4.11.23, 3.4.13.-). Catalysed by leucyl aminopeptidase: pepA (ECW_m4620); aminopeptidase N: pepN (ECW_m1042); dipeptidase D: pepD (ECW_m0351); PepB aminopeptidase: pepB (ECW_m2749).
  Glutathione + L-Amino acid => (5-L-Glutamyl)-L-amino acid + Cys-Gly. Glutathione + L-Amino acid <=> Cys-Gly + (5-L-Glutamyl)-L-amino acid (R01262, EC 2.3.2.2). Catalysed by gamma-glutamyltranspeptidase / glutathione hydrolase: ggt.
  Spermidine + Glutathione => Glutathionylspermidine. ATP + Glutathione + Spermidine <=> ADP + Orthophosphate + Glutathionylspermidine (R01917, EC 6.3.1.8). Catalysed by glutathionylspermidine amidase/synthetase: gsp (ECW_m3262).
  Glutathionylspermidine => Spermidine + Glutathione. Glutathionylspermidine + H2O <=> Glutathione + Spermidine (R01918, EC 3.5.1.78). Catalysed by glutathionylspermidine amidase/synthetase: gsp.
  RX + Glutathione => R-S-Glutathione. RX + Glutathione <=> Halide + R-S-Glutathione (R03522, EC 2.5.1.18). Catalysed by glutathione S-transferase: gst (ECW_m1803), yliJ (ECW_m0896), yfcF (ECW_m2490).
  R-S-Glutathione => R-S-Cysteinylglycine + L-Glutamate. R-S-Glutathione + H2O <=> R-S-Cysteinylglycine + L-Glutamate (R03916, EC 2.3.2.2). Catalysed by gamma-glutamyltranspeptidase / glutathione hydrolase: ggt.
  R-S-Cysteinylglycine => S-Substituted L-cysteine + Glycine. R-S-Cysteinylglycine + H2O <=> S-Substituted L-cysteine + Glycine (R04951, EC 3.4.11.1, 3.4.11.2, 3.4.11.23, 3.4.13.-). Catalysed by leucyl aminopeptidase: pepA; aminopeptidase N: pepN; dipeptidase D: pepD; PepB aminopeptidase: pepB.
  Glutathione <=> Cys-Gly + 5-Oxoproline (R11861, EC 4.3.2.7). Catalysed by glutathione-specific gamma-glutamylcyclotransferase: chaC (ECW_m1310).
  NADP+ => NADPH. Isocitrate + NADP+ <=> 2-Oxoglutarate + CO2 + NADPH + H+ (R00267, EC 1.1.1.42). Catalysed by isocitrate dehydrogenase: icd (ECW_m1244).
  NADP+ => NADPH. 6-Phospho-D-gluconate + NADP+ <=> D-Ribulose 5-phosphate + CO2 + NADPH + H+ (R01528, EC 1.1.1.44). Catalysed by 6-phosphogluconate dehydrogenase: gnd (ECW_m2189).
  NADP+ => NADPH. beta-D-Glucose 6-phosphate + NADP+ <=> D-Glucono-1,5-lactone 6-phosphate + NADPH + H+ (R02736, EC 1.1.1.363, 1.1.1.49). Catalysed by glucose-6-phosphate 1-dehydrogenase: zwf (ECW_m2026).
  L-Ornithine => Putrescine. L-Ornithine <=> Putrescine + CO2 (R00670, EC 4.1.1.17). Catalysed by ornithine decarboxylase: speF (ECW_m0743), speC (ECW_m3223).
  Putrescine => Spermidine. S-Adenosylmethioninamine + Putrescine <=> 5'-Methylthioadenosine + Spermidine (R01920, EC 2.5.1.16). Catalysed by spermidine synthase: speE (ECW_m0118).
  Cadaverine => Aminopropylcadaverine. S-Adenosylmethioninamine + Cadaverine <=> 5'-Methylthioadenosine + Aminopropylcadaverine (R08359, EC 2.5.1.16). Catalysed by spermidine synthase: speE.

The pathway described above: Glutathione metabolism - Escherichia coli W
KEGG pathway elw00480
Class: Metabolism > Metabolism of other amino acids

Modules complete in this genome:
  Glutathione biosynthesis, glutamate => glutathione (M00118)
